Cherry (AsaLap/PlantGEMs): Aminophosphonate metabolism
Organism: an organism or community that the file does not name
3 reactions and 14 genes.

- (2-Aminoethyl)phosphonate + CTP_c -> CMP-2-aminoethylphosphonate + Pyrophosphate_c in the cytosol. ethanolamine-phosphate cytidylyltransferase, putative / phosphorylethanolamine transferase, putative / CTP:phosphoethanolamine cytidylyltransferase, putative (EC 2.7.7.14), encoded by mRNA:PAV06_REGINAg0307121 or mRNA:PAV01_REGINAg0008581 or mRNA:PAV06_REGINAg0306861.
- Diacylglycerol + CMP-2-aminoethylphosphonate -> Diacylglyceryl-2-aminoethylphosphonate + CMP in the cytosol. aminoalcoholphosphotransferase (AAPT1) (EC 2.7.8.1), encoded by mRNA:PAV07_REGINAg0358081 or mRNA:PAV08_REGINAg0375961.
- Methylcobalamin + Phosphonoacetaldehyde -> 2-Hydroxypropylphosphonate + Vitamin B12 in the cytosol. protein arginine N-methyltransferase family protein (EC 2.1.1.-), encoded by mRNA:PAV07_REGINAg0351511 or mRNA:PAV01_REGINAg0080381 or mRNA:000400F_QUIVER_OBJg0448621 or mRNA:PAV06_REGINAg0265721 or mRNA:PAV01_REGINAg0051891 or mRNA:PAV03_REGINAg0182451 or mRNA:PAV05_REGINAg0239071 or mRNA:PAV07_REGINAg0351511 or mRNA:PAV01_REGINAg0010311 or mRNA:PAV07_REGINAg0344761.